Reactions with no subsystem in an organism or community that the file does not name (part 2 of 5)
Subsystem of Bosea (asaldivar93/cobra), a genome-scale metabolic model of an organism or community that the file does not name. It holds 1122 reactions and 2626 genes.

204. _RXN_13589
   (2S,3S,4R,5R,6R)-5-(acetylamino)-4-ammonio-6-({[({[(2R,3S,4R,5R)-5-(2,4-dioxo-3,4-dihydropyrimidin-1(2H)-yl)-3,4-dihydroxytetrahydrofuran-2-yl]methoxy}phosphinato)oxy]phosphinato}oxy)-3-hydroxytetrahydro-2H-pyran-2-carboxylate + Acetyl-CoA <-> GZLIMKLKXDFTJR-LTMKHLKMSA-N + CoA + H+  (cytosol)
   Genes: G-15295

205. _51323_RXN
   GZLIMKLKXDFTJR-LTMKHLKMSA-N <-> GZLIMKLKXDFTJR-ZVWGYSLJSA-N  (cytosol)
   Genes: G-15296

206. _RXN_8807
   Succinate + Acetyl-CoA -> Succinyl-CoA + Acetate  (cytosol)
   Genes: G-10131 or G-10253 or G-15976 or G-17807

207. _METHYLMALONYL_COA_MUT_RXN
   Succinyl-CoA <-> (R)-Methylmalonyl-CoA  (cytosol)
   Genes: G-9958 or G-9957 or G-10362 or G-10487 or G-10486 or G-15077 or G-15078 or HS07322 or EG11444

208. _METHYLMALONYL_COA_EPIM_RXN
   (R)-Methylmalonyl-CoA <-> (S)-Methylmalonyl-CoA  (cytosol)
   Genes: G-9956 or G-10485 or G-15072 or HS13124 or G-43891

209. _2131_RXN
   Pyruvate + (S)-Methylmalonyl-CoA -> Oxaloacetate + Propanoyl-CoA  (cytosol)
   Genes: G-14763 or G-14762 or G-14761

210. _PEPCARBOXYKIN_RXN
   Oxaloacetate + ATP -> CO2 + Phosphoenolpyruvate + ADP  (cytosol)
   Genes: AT4G37870 or G-15381 or EG10688

211. _PEPCARBOX_RXN
   Phosphoenolpyruvate + Bicarbonate -> Phosphate + Oxaloacetate  (cytosol)
   Genes: G-41 or G-2883 or G-11098 or AT3G14940 or EG10756

212. _2_METHYLCITRATE_SYNTHASE_RXN
   Propanoyl-CoA + H2O + Oxaloacetate <-> (2S,3S)-2-hydroxybutane-1,2,3-tricarboxylic acid + CoA + H+  (cytosol)
   Genes: G-479 or G-10391 or G6198

213. _RXN_8979
   (2S,3S)-2-hydroxybutane-1,2,3-tricarboxylic acid <-> H2O + (2E)-but-2-ene-1,2,3-tricarboxylic acid  (cytosol)
   Genes: G-10386

214. _RXN_8977
   (2E)-but-2-ene-1,2,3-tricarboxylic acid -> Cis-2-Methylaconitate  (cytosol)
   Genes: G-10387

215. _42199_RXN
   Cis-2-Methylaconitate + H2O <-> (2S,3R)-3-Hydroxybutane-1,2,3-tricarboxylate  (cytosol)
   Genes: G-10384 or G-10385 or EG12316

216. _METHYLISOCITRATE_LYASE_RXN
   (2S,3R)-3-Hydroxybutane-1,2,3-tricarboxylate <-> Succinate + Pyruvate  (cytosol)
   Genes: G-507 or G-10392 or G6196

217. _PEPSYNTH_RXN
   H2O + Pyruvate + ATP <-> 2 H+ + Phosphate + Phosphoenolpyruvate + AMP  (cytosol)
   Genes: G-58335 or EG10759

218. _KDO_8PSYNTH_RXN
   5-O-phosphonato-D-arabinofuranose + H2O + Phosphoenolpyruvate -> 3-deoxy-8-O-phosphono-alpha-D-manno-oct-2-ulopyranosonic acid + Phosphate  (cytosol)
   Genes: AT1G79500 or EG10518

219. _KDO_8PPHOSPHAT_RXN
   3-deoxy-8-O-phosphono-alpha-D-manno-oct-2-ulopyranosonic acid + H2O -> 3-Deoxy-D-manno-2-octulosonate + Phosphate  (cytosol)
   Genes: GCQ7-3299

220. _CPM_KDOSYNTH_RXN
   3-Deoxy-D-manno-2-octulosonate + CTP <-> CMP-3-deoxy-alpha-D-manno-octulosonic acid + Diphosphate  (cytosol)
   Genes: G-9254 or EG10519

221. _KDOTRANS2_RXN
   CMP-3-deoxy-alpha-D-manno-octulosonic acid + KDO-lipid IV(A) <-> KDO(2)-lipid IV(A) + CMP + H+  (cytosol)
   Genes: G-11884 or G-11886 or EG10520

222. _KDOTRANS_RXN
   CMP-3-deoxy-alpha-D-manno-octulosonic acid + 2,3,2'3'-Tetrakis(beta-hydroxymyristoyl)-D-glucosaminyl-1,6-beta-D-glucosamine 1,4'-bisphosphate <-> KDO-lipid IV(A) + CMP + H+  (cytosol)
   Genes: G-11884 or G-11886 or EG10520

223. _25119_RXN
   Shikimate 5-phosphate + Phosphoenolpyruvate <-> 5-O-(1-Carboxyvinyl)-3-phosphoshikimate + Phosphate  (cytosol)
   Genes: G-284 or YDR127W or EG10073

224. _CHORISMATE_SYNTHASE_RXN
   5-O-(1-Carboxyvinyl)-3-phosphoshikimate -> Phosphate + Chorismate  (cytosol)
   Genes: G-285 or EG10075

225. _ANTHRANSYN_RXN
   Chorismate + L-Glutamine -> H+ + Anthranilate + L-Glutamate + Pyruvate  (cytosol)
   Genes: G-239 or G-238 or G-2664 or G-2663 or G-10719 or G-12314 or G-12315 or G-12316 or G-12317 or EG11027 or EG11028

226. _PRTRANS_RXN
   Anthranilate + 5-Phospho-alpha-D-ribose 1-diphosphate -> N-(5-Phospho-D-ribosyl)anthranilate + Diphosphate  (cytosol)
   Genes: G-239 or EG11027

227. _PRAISOM_RXN
   N-(5-Phospho-D-ribosyl)anthranilate <-> 1-(2-Carboxyphenylamino)-1-deoxy-D-ribulose 5-phosphate  (cytosol)
   Genes: G-231 or G-34499 or EG11026

228. _IGPSYN_RXN
   H+ + 1-(2-Carboxyphenylamino)-1-deoxy-D-ribulose 5-phosphate -> C'-(3-Indolyl)-glycerol 3-phosphate + CO2 + H2O  (cytosol)
   Genes: G-232 or G-2641 or G-2662 or EG11026

229. _RXN0_2381
   C'-(3-Indolyl)-glycerol 3-phosphate <-> Indole + Glyceraldehyde 3-phosphate  (cytosol)
   Genes: G-233 or G-2621 or G-7842 or G-7841 or EG11024

230. _F16ALDOLASE_RXN
   1,6-di-O-phosphono-beta-D-fructofuranose <-> Dihydroxyacetone phosphate + Glyceraldehyde 3-phosphate  (cytosol)
   Genes: G-402 or G-403 or G-198 or G-9173 or G-17679 or G-17678 or G-9937 or G-11159 or G-11161 or HS03200 or HS07647 or HS06234 or EG10282 or G7129

231. _SEDOBISALDOL_RXN
   Dihydroxyacetone phosphate + D-Erythrose 4-phosphate <-> Sedoheptulose 1,7-bisphosphate  (cytosol)
   Genes: G-402 or G-403 or EG10282

232. _SEDOHEPTULOSE_BISPHOSPHATASE_RXN
   H2O + Sedoheptulose 1,7-bisphosphate -> Sedoheptulose 7-phosphate + Phosphate  (cytosol)
   Genes: G-11888

233. _1TRANSKETO_RXN
   Sedoheptulose 7-phosphate + Glyceraldehyde 3-phosphate <-> D-Ribose 5-phosphate + D-Xylulose 5-phosphate  (cytosol)
   Genes: G-404 or G-165 or EG12100 or EG11427

234. _RIB5PISOM_RXN
   D-Ribose 5-phosphate <-> D-Ribulose 5-phosphate  (cytosol)
   Genes: G-395 or EG11827 or EG11443

235. _PHOSPHORIBULOKINASE_RXN
   D-Ribulose 5-phosphate + ATP <-> H+ + D-Ribulose 1,5-bisphosphate + ADP  (cytosol)
   Genes: G-396 or AT1G32060

236. _RIBULOSE_BISPHOSPHATE_CARBOXYLASE_RXN
   CO2 + D-Ribulose 1,5-bisphosphate + H2O -> 2 3-Phospho-D-glycerate + 2 H+  (cytosol)
   Genes: G-526 or G-527 or G-10107 or G-10114 or AT5G38430 or AT1G67090 or AT5G38410 or ATCG00490 or AT5G38420 Closed in the default model.

237. _PGLYCDEHYDROG_RXN
   3-Phospho-D-glycerate + NAD+ <-> H+ + 3-Phosphohydroxypyruvate + NADH  (cytosol)
   Genes: G-7941 or AT1G17745 or HS01776 or G-58360 or EG10944

238. _PSERTRANSAM_RXN
   L-Glutamate + 3-Phosphohydroxypyruvate <-> O-Phospho-L-serine + 2-Oxoglutarate  (cytosol)
   Genes: G-7964 or AT4G35630 or G-12236 or G-12235 or HS05946 or G-58361 or EG10946

239. _RXN_15007
   L-Glutamate + LysW-L-glutamate 5-semialdehyde <-> LysW-L-ornithine + 2-Oxoglutarate  (cytosol)
   Genes: G-17815

240. _GLUTDEHYD_RXN
   H+ + Ammonia + 2-Oxoglutarate + NADPH -> L-Glutamate + H2O + NADP+  (cytosol)
   Genes: G-135 or YOR375C or YAL062W or G-10249 or EG10404 or EG10403 or EG10372

241. _METHYLASPARTATE_MUTASE_RXN
   L-Glutamate <-> (2S,3S)-2-amino-3-methylbutanedioate  (cytosol)
   Genes: G-681 or G-682 or G-9243 or G-12546 or G-12547

242. _GLURS_RXN
   TRNA (Glu) + L-Glutamate + ATP -> L-Glutamyl-tRNA(Glu) + Diphosphate + AMP  (cytosol)
   Genes: G-10660 or G-10739 or EG10407

243. _GLUTRNAREDUCT_RXN
   L-Glutamyl-tRNA(Glu) + NADPH + H+ -> L-Glutamate 1-semialdehyde + NADP+ + TRNA (Glu)  (cytosol)
   Genes: AT1G09940 or AT1G58290 or EG10427

244. _GSAAMINOTRANS_RXN
   L-Glutamate 1-semialdehyde -> 5-Amino-4-oxopentanoate  (cytosol)
   Genes: AT5G63570 or G-10076 or EG10432

245. _PORPHOBILSYNTH_RXN
   2 5-Amino-4-oxopentanoate -> Porphobilinogen + H+ + 2 H2O  (cytosol)
   Genes: G-9030 or G-10084 or HS07501 or EG10428

246. _OHMETHYLBILANESYN_RXN
   4 Porphobilinogen + H2O -> 4 Ammonia + Hydroxymethylbilane  (cytosol)
   Genes: AT5G08280 or G-9032 or HS07607 or EG10429

247. _UROGENIIISYN_RXN
   Hydroxymethylbilane <-> Uroporphyrinogen III + H2O  (cytosol)
   Genes: AT2G26540 or HS07569 or EG10430

248. _UROGENDECARBOX_RXN
   4 H+ + Uroporphyrinogen III -> 4 CO2 + Coproporphyrinogen III  (cytosol)
   Genes: G-9033 or G-9152 or G-11371 or HS04993 or BSU10120 or EG11543

249. _RXN0_1461
   Coproporphyrinogen III + O2 + 2 H+ -> 2 CO2 + Protoporphyrinogen IX + 2 H2O  (cytosol)
   Genes: G-9034 or AT1G03475 or G-9144 or HS01369 or EG12189

250. _PROTOPORGENOXI_RXN
   3 O2 + Protoporphyrinogen IX -> 3 Hydrogen peroxide + Protoporphyrin  (cytosol)
   Genes: AT4G01690 or G-9139 or HS07011 or G-15222 or EG11485

251. _PROTOHEMEFERROCHELAT_RXN
   Protoporphyrin + Fe2+ -> Protoheme + 2 H+  (cytosol)
   Genes: G-9035 or G-14831 or HS00891 or G7266 or EG11735 or EG10431

252. _BM_Cofactors
   1.615e-07 Thiamine diphosphate [cytosol] + 1.615e-07 Riboflavin [cytosol] + 6.3e-11 Adenosylcobalamin [cytosol] + 2.2e-07 Ubiquinol [intramembrane] + 3.38667e-07 CoA [cytosol] + 2.2e-07 FMN [cytosol] + 2.21e-07 10-Formyltetrahydrofolate [cytosol] + 2.21e-07 FAD [cytosol] + 2.2e-07 Reduced glutathione [cytosol] + 2.23e-07 2-Octaprenylphenol [cytosol] + 2.23e-07 5,10-Methylenetetrahydrofolate [cytosol] + 2.23e-07 Pyridoxal 5'-phosphate [cytosol] + 2.21e-07 (S)-S-adenosyl-L-methionine [cytosol] + 2.23e-07 5,6,7,8-Tetrahydrofolate [cytosol] + 1e-07 Menaquinol [intramembrane] + 2.2e-07 Protoheme [cytosol] -> Cofactors [cytosol]

253. _HEMN_RXN
   Coproporphyrinogen III + 2 (S)-S-adenosyl-L-methionine -> 2 CO2 + 2 5'-Deoxyadenosine + 2 L-Methionine + Protoporphyrinogen IX  (cytosol)
   Genes: G-44425 or EG11836

254. _RXN_11319
   (S)-S-adenosyl-L-methionine + L-Tyrosine + NADPH <-> Dehydroglycine + P-Cresol + 5'-Deoxyadenosine + L-Methionine + NADP+ + H+  (cytosol)
   Genes: EG11590

255. _RXN0_6734
   (S)-S-adenosyl-L-methionine + 1-O-(methylphosphinato)-5-O-phosphonato-alpha-D-ribofuranose + A(H2) <-> 5-phosphonato-alpha-D-ribose cyclic-1,2-phosphate + Methane + 5'-Deoxyadenosine + L-Methionine + H+ + A  (cytosol)
   Genes: EG10719

256. _R221_RXN
   1-Octanol + A <-> Octanal + A(H2)  (cytosol)
   Genes: G-111

257. _R222_RXN
   Octanal + NAD+ + H2O -> Octanoate (n-C8:0) + NADH + 2 H+  (cytosol)
   Genes: HS01061 or HS06992 or G-112

258. _R223_RXN
   Octanoate (n-C8:0) + ATP + CoA <-> Octanoyl-CoA (n-C8:0CoA) + AMP + Diphosphate  (cytosol)
   Genes: G-113 or G-14690 or YER015W

259. _RXN_13613
   Octanoyl-CoA (n-C8:0CoA) + Malonyl-[acyl-carrier protein] + H+ -> 3-Oxodecanoyl-[acyl-carrier protein] + CO2 + CoA  (cytosol)
   Genes: G-15305

260. _RXN_9228
   2-methoxy-3-methyl-6-all-trans-heptaprenyl-1,4-benzoquinol + O2 + A(H2) <-> 2-heptaprenyl-3-methyl-5-hydroxy-6-methoxy-1,4-benzoquinol + H2O + A  (cytosol)

261. _RXN_9243
   2-methoxy-3-methyl-6-all-trans-nonaprenyl-1,4-benzoquinol + O2 + A(H2) <-> 3-demethylubiquinol-9 + H2O + A  (cytosol)
   Genes: G-10591 or G-10592

262. _RXN_9236
   2-decaprenyl-6-methoxy-3-methyl-1,4-benzoquinol + O2 + A(H2) <-> 2-decaprenyl-5-hydroxy-6-methoxy-3-methyl-1,4-benzoquinol + H2O + A  (cytosol)
   Genes: HS09521 or G-55031

263. _RXN_12104
   an epoxyqueuosine at position 34 of a tRNA containing GUN anticodon + A(H2) <-> a queuosine34 in tRNA + A + H2O  (cytosol)
   Genes: G12WB-675 or HP0100 or G7843

264. _OCTAPRENYL_METHYL_METHOXY_BENZOQ_OH_RXN
   2-Octaprenyl-3-methyl-6-methoxy- 1,4-benzoquinol + O2 + A(H2) <-> 2-Octaprenyl-3-methyl-5-hydroxy-6-methoxy-1,4-benzoquinol + H2O + A  (cytosol)
   Genes: G-55024 or G6365

265. _RXN_15198
   Tyramine + A + H2O -> 4-Hydroxyphenylacetaldehyde + A(H2) + Ammonia  (cytosol)

266. _RXN_15339
   a trans-delta20-39-hydroxy-40-methyl-C60:1-[acp] + A <-> a trans-delta20-39-oxo-40-methyl-C60:1-[acp] + A(H2)  (cytosol)
   Genes: G185E-4279

267. _RXN_15338
   a cis-delta21-39-hydroxy-40-methyl-C59:1-[acp] + A <-> a cis-delta21-39-oxo-40-methyl-C59:1-[acp] + A(H2)  (cytosol)
   Genes: G185E-4279

268. _RXN1G_1530
   3-oxo-C87-trans-keto-mycolate-pks13 + A(H2) <-> C87-trans-keto-mycolate-pks13 + A  (cytosol)
   Genes: G185E-6745

269. _RXN1G_1529
   3-oxo-C86-cis-keto-mycolate-pks13 + A(H2) <-> C86-cis-keto-mycolate-pks13 + A  (cytosol)
   Genes: G185E-6745

270. _RXN1G_1528
   3-oxo-C86-trans-methoxy-mycolate-pks13 + A(H2) <-> C86-trans-methoxy-mycolate-pks13 + A  (cytosol)
   Genes: G185E-6745

271. _RXN1G_1527
   3-oxo-C85-cis-methoxy-mycolate-pks13 + A(H2) <-> C85-cis-methoxy-mycolate-pks13 + A  (cytosol)
   Genes: G185E-6745

272. _RXN1G_1486
   3-oxo-C78-alpha-mycolate-pks13 + A(H2) <-> C78-alpha-mycolate-pks13 + A  (cytosol)
   Genes: G185E-6745

273. _RXN_6081
   (S)-2-Acetolactate + A + H+ -> Diacetyl + CO2 + A(H2)  (cytosol)

274. _RXN_11036
   Diacetyl + NADH + H+ -> R Acetoin + NAD+  (cytosol)
   Genes: YAL060W

275. _RR_BUTANEDIOL_DEHYDROGENASE_RXN
   R Acetoin + NADH + H+ <-> (2R,3R)-butane-2,3-diol + NAD+  (cytosol)
   Genes: YAL060W

276. _RXN_11035
   R Acetoin + NADH + H+ <-> (2R,3S)-butane-2,3-diol + NAD+  (cytosol)
   Genes: G-6713 or G-17774

277. _RXN_11034
   (3S)-3-hydroxybutan-2-one + NADH + H+ <-> (2R,3S)-butane-2,3-diol + NAD+  (cytosol)
   Genes: YAL060W

278. _RXN_11032
   Diacetyl + NADH + H+ -> (3S)-3-hydroxybutan-2-one + NAD+  (cytosol)
   Genes: G-6713 or G-6763 or G-17774 or EG12133

279. _SS_BUTANEDIOL_DEHYDROGENASE_RXN
   (3S)-3-hydroxybutan-2-one + NADH + H+ <-> (2S,3S)-butane-2,3-diol + NAD+  (cytosol)
   Genes: G-6763 or G-6731 or G-17774

280. _AMONITRO_RXN
   A(H2) + Ammonia + O2 -> H2O + Hydroxylamine + A  (cytosol)
   Genes: G-2945 or G-2943 or G-2941 or G-15275 or G-2863 or G-15274 or G-2862 or G-15273 or G-2841

281. _RXN1G_288
   C78-alpha-mycolate-pks13 + CPD1G-69 <-> 6-O-mycolyl-beta-D-mannopyranosyl-1-phosphoheptaprenol + PKS13  (cytosol)
   Genes: G185E-8098

282. _RXN1G_807
   6-O-mycolyl-beta-D-mannopyranosyl-1-phosphoheptaprenol + Alpha,alpha'-Trehalose 6-phosphate <-> 6'-O-mycolyltrehalose-6'phosphate + CPD1G-69  (cytosol)
   Genes: G185E-5399

283. _RXN1G_811
   6-O-trans-keto-mycolyl-beta-D-mannopyranosyl-1-phosphoheptaprenol + Alpha,alpha'-Trehalose 6-phosphate <-> 6-O-trans-keto-mycolyl-trehalose 6-phosphate + CPD1G-69  (cytosol)
   Genes: G185E-5399

284. _RXN1G_810
   6-O-cis-keto-mycolyl-beta-D-mannopyranosyl-1-phosphoheptaprenol + Alpha,alpha'-Trehalose 6-phosphate <-> 6-O-cis-keto-mycolyl-trehalose 6-phosphate + CPD1G-69  (cytosol)
   Genes: G185E-5399

285. _RXN1G_809
   6-O-trans-methoxy-mycolyl-beta-D-mannopyranosyl-1-phosphoheptaprenol + Alpha,alpha'-Trehalose 6-phosphate <-> 6-O-trans-methoxy-mycolyl-trehalose 6-phosphate + CPD1G-69  (cytosol)
   Genes: G185E-5399

286. _RXN1G_808
   6-O-cis-methoxy-mycolyl-beta-D-mannopyranosyl-1-phosphoheptaprenol + Alpha,alpha'-Trehalose 6-phosphate <-> 6-O-cis-methoxy-mycolyl-trehalose 6-phosphate + CPD1G-69  (cytosol)
   Genes: G185E-5399

287. _RXN1G_292
   C87-trans-keto-mycolate-pks13 + CPD1G-69 <-> 6-O-trans-keto-mycolyl-beta-D-mannopyranosyl-1-phosphoheptaprenol + PKS13  (cytosol)
   Genes: G185E-8098

288. _RXN1G_291
   C86-cis-keto-mycolate-pks13 + CPD1G-69 <-> 6-O-cis-keto-mycolyl-beta-D-mannopyranosyl-1-phosphoheptaprenol + PKS13  (cytosol)
   Genes: G185E-8098

289. _RXN1G_290
   C86-trans-methoxy-mycolate-pks13 + CPD1G-69 <-> 6-O-trans-methoxy-mycolyl-beta-D-mannopyranosyl-1-phosphoheptaprenol + PKS13  (cytosol)
   Genes: G185E-8098

290. _RXN1G_289
   C85-cis-methoxy-mycolate-pks13 + CPD1G-69 <-> 6-O-cis-methoxy-mycolyl-beta-D-mannopyranosyl-1-phosphoheptaprenol + PKS13  (cytosol)
   Genes: G185E-8098

291. _RXN1G_296
   CPD1G-360 + 2-carboxyhexacosanoyl-CoA + PKS13 <-> 3-oxo-C86-cis-keto-mycolate-pks13 + CO2 + CoA + AMP  (cytosol)

292. _RXN1G_295
   CPD1G-252 + 2-carboxyhexacosanoyl-CoA + PKS13 <-> 3-oxo-C86-trans-methoxy-mycolate-pks13 + CO2 + CoA + AMP  (cytosol)

293. _RXN1G_297
   CPD1G-408 + 2-carboxyhexacosanoyl-CoA + PKS13 <-> 3-oxo-C87-trans-keto-mycolate-pks13 + CO2 + CoA + AMP  (cytosol)

294. _RXN1G_98
   CPD1G-204 + 2-carboxyhexacosanoyl-CoA + PKS13 <-> 3-oxo-C85-cis-methoxy-mycolate-pks13 + CoA + AMP + CO2  (cytosol)

295. _RXN1G_181
   CPD1G-124 + 2-carboxyhexacosanoyl-CoA + PKS13 <-> 3-oxo-C78-alpha-mycolate-pks13 + AMP + CoA + CO2  (cytosol)

296. _RXN1G_1436
   6-O-cis-methoxy-mycolyl-trehalose 6-phosphate + H2O -> CPD1G-1345 + Phosphate  (cytosol)
   Genes: G185E-6208 or G185E-7677

297. _RXN1G_1634
   Mycobacterial-Arabinogalactans + CPD1G-1345 <-> arabinogalactan-cis-methoxy-mycolate + (Glc)2  (cytosol)
   Genes: G185E-8100 or G185E-6081 or G185E-4246

298. _RXN1G_1637
   Mycobacterial-Arabinogalactans + CPD1G-1354 <-> arabinogalactan-trans-keto-mycolate + (Glc)2  (cytosol)
   Genes: G185E-8100 or G185E-6081 or G185E-4246

299. _RXN1G_1636
   Mycobacterial-Arabinogalactans + CPD1G-1353 <-> arabinogalactan-cis-keto-mycolate + (Glc)2  (cytosol)
   Genes: G185E-8100 or G185E-6081 or G185E-4246

300. _RXN1G_1635
   Mycobacterial-Arabinogalactans + CPD1G-1346 <-> arabinogalactan-trans-methoxy-mycolate + (Glc)2  (cytosol)
   Genes: G185E-8100 or G185E-6081 or G185E-4246

301. _RXN1G_1633
   Mycobacterial-Arabinogalactans + CPD1G-1344 <-> CPD1G-1531 + (Glc)2  (cytosol)
   Genes: G185E-8100 or G185E-6081 or G185E-4246

302. _RXN1G_1152
   CPD1G-855 + (Glc)2 -> 2 CPD1G-1354  (cytosol)
   Genes: G185E-8100 or G185E-6081 or G185E-4246

303. _RXN1G_1437
   6-O-trans-methoxy-mycolyl-trehalose 6-phosphate + H2O -> CPD1G-1346 + Phosphate  (cytosol)
   Genes: G185E-6208 or G185E-7677

304. _RXN1G_1438
   6-O-cis-keto-mycolyl-trehalose 6-phosphate + H2O -> CPD1G-1353 + Phosphate  (cytosol)
   Genes: G185E-6208 or G185E-7677

305. _RXN1G_1439
   6-O-trans-keto-mycolyl-trehalose 6-phosphate + H2O -> CPD1G-1354 + Phosphate  (cytosol)
   Genes: G185E-6208 or G185E-7677

306. _RXN1G_1435
   6'-O-mycolyltrehalose-6'phosphate + H2O -> CPD1G-1344 + Phosphate  (cytosol)
   Genes: G185E-6208 or G185E-7677

307. _RXN1G_874
   2 CPD1G-1344 -> 6-O-[(11E)-3-hydroxy-2-tetradecyloctadec-11-enoyl]-alpha-D-glucopyranosyl 6-O-[(11E)-3-hydroxy-2-tetradecyloctadec-11-enoyl]-alpha-D-glucopyranoside + (Glc)2  (cytosol)
   Genes: G185E-8100 or G185E-6081 or G185E-4246

308. _RXN1G_3641
   (S)-S-adenosyl-L-methionine + a cis-delta21-39-oxo-40-methyl-C59:1-[acp] <-> a cis-keto-C60-meroacyl-[acp] + S-Adenosyl-L-homocysteine + H+  (cytosol)
   Genes: G185E-4787

309. _211133_RXN
   (S)-S-adenosyl-L-methionine + Precorrin 4 <-> Precorrin 5 + S-Adenosyl-L-homocysteine + H+  (cytosol)
   Genes: G-498

310. _211131_RXN
   (S)-S-adenosyl-L-methionine + Precorrin 3B <-> 2 H+ + Precorrin 4 + S-Adenosyl-L-homocysteine  (cytosol)
   Genes: G-497

311. _211130_RXN
   (S)-S-adenosyl-L-methionine + Dihydrosirohydrochlorin <-> H+ + S-Adenosyl-L-homocysteine + Precorrin 3 A  (cytosol)
   Genes: G-509

312. _UROPORIIIMETHYLTRANSA_RXN
   (S)-S-adenosyl-L-methionine + Uroporphyrinogen III <-> H+ + S-Adenosyl-L-homocysteine + 3,3',3'',3'''-[(12S,13S)-3,8,13,17-tetrakis(carboxymethyl)-13-methyl-5,10,12,13,20,24-hexahydroporphyrin-2,7,12,18-tetrayl]tetrapropanoic acid  (cytosol)
   Genes: G-508 or G-9411 or STM3477 or G3O-32035 or EG10188

313. _RXN1G_2527
   (S)-S-adenosyl-L-methionine + a cis,cis-delta19-37-C56:2-[acp] + H2O <-> a cis-delta19-37-hydroxy-38-methyl-C57:1-[acp] + S-Adenosyl-L-homocysteine + H+  (cytosol)
   Genes: G185E-4785

314. _RXN_15342
   (S)-S-adenosyl-L-methionine + a trans-delta18-37-hydroxy-20,38-dimethyl-C58:1-[acp] <-> a trans-delta18-37-methoxy-20,38-dimethyl-C58:1-[acp] + S-Adenosyl-L-homocysteine + H+  (cytosol)
   Genes: G185E-4786

315. _RXN_15340
   (S)-S-adenosyl-L-methionine + a cis-delta19-37-hydroxy-38-methyl-C57:1-[acp] <-> a cis-delta19-37-methoxy-38-methyl-C57:1-[acp] + S-Adenosyl-L-homocysteine + H+  (cytosol)
   Genes: G185E-4786

316. _RXN1G_3660
   (S)-S-adenosyl-L-methionine + a cis-delta21-39-hydroxy-40-methyl-C59:1-[acp] <-> a trans-delta20-39-hydroxy-40-methyl-C60:1-[acp] + S-Adenosyl-L-homocysteine + H+  (cytosol)
   Genes: G185E-4788

317. _RXN1G_3613
   (S)-S-adenosyl-L-methionine + a cis,cis-delta21,39-C58:2-[acp] + H2O <-> a cis-delta21-39-hydroxy-40-methyl-C59:1-[acp] + S-Adenosyl-L-homocysteine + H+  (cytosol)
   Genes: G185E-4785

318. _RXN1G_3256
   (S)-S-adenosyl-L-methionine + a trans-delta18-37-methoxy-20,38-dimethyl-C58:1-[acp] <-> a trans-methoxy-C60-meroacyl-[acp] + S-Adenosyl-L-homocysteine + H+  (cytosol)
   Genes: G185E-4635

319. _RXN1G_3232
   (S)-S-adenosyl-L-methionine + a cis-delta19-37-hydroxy-38-methyl-C57:1-[acp] <-> a trans-delta18-37-hydroxy-20,38-dimethyl-C58:1-[acp] + S-Adenosyl-L-homocysteine + H+  (cytosol)
   Genes: G185E-4788

320. _RXN1G_2544
   (S)-S-adenosyl-L-methionine + a cis-delta19-37-methoxy-38-methyl-C57:1-[acp] <-> a cis-methoxy-C59-meroacyl-[acp] + S-Adenosyl-L-homocysteine + H+  (cytosol)
   Genes: G185E-4787

321. _RXN1G_45
   2 (S)-S-adenosyl-L-methionine + a cis,cis-delta19,31-C50:2-[acp] <-> 2 S-Adenosyl-L-homocysteine + 2 H+ + a C52-alpha-meroacyl-[acp]  (cytosol)
   Genes: G185E-4787 or G185E-4597

322. _RXN_7605
   (S)-S-adenosyl-L-methionine + Demethylated-methyl-acceptors <-> S-Adenosyl-L-homocysteine + Methylated-methyl-acceptors + H+  (cytosol)

323. _ADENOSYLHOMOCYSTEINASE_RXN
   S-Adenosyl-L-homocysteine + H2O <-> L-Homocysteine + Adenosine  (cytosol)
   Genes: G-6562 or HS02273

324. _HOMOCYSMET_RXN
   5 Methyltetrahydropteroyltri L glutamate + L-Homocysteine -> Tetrahydropteroyltri L glutamate + L-Methionine  (cytosol)
   Genes: YER091C or G-7121 or AT5G17920 or AT3G03780 or G-9131 or G18NG-10711 or G-11130 or EG10584

325. _RXN_16165
   formylmethionine tRNA + L-Methionine + ATP <-> L-methionyl-tRNAfmet + Diphosphate + AMP  (cytosol)
   Genes: EG10586

326. _METHIONINE__TRNA_LIGASE_RXN
   TRNA(Met) + L-Methionine + ATP <-> L-Methionyl-tRNA (Met) + Diphosphate + AMP  (cytosol)
   Genes: EG10586

327. _S_ADENMETSYN_RXN
   ATP + L-Methionine + H2O <-> (S)-S-adenosyl-L-methionine + Phosphate + Diphosphate  (cytosol)
   Genes: YLR180W or YDR502C or AT1G02500 or G-6542 or G-9126 or G-10634 or G-11129 or HP0197 or HS07715 or HS09847 or HS00531 or EG10589

328. _RXN_17473
   (S)-S-adenosyl-L-methionine + 6-[(4R,5R)-2-oxo-5-(sulfanylmethyl)imidazolidin-4-yl]hexanoic acid -> Biotin + 5'-Deoxyadenosine + L-Methionine + H+  (cytosol)
   Genes: G-80657 or G-301 or AT2G43360 or EG10118

329. _BIOTINLIG_RXN
   a [biotin carboxyl-carrier protein]-L-lysine + Biotin + ATP -> Diphosphate + AMP + a [biotin carboxyl-carrier protein]-N6-biotinyl-L-lysine + H+  (cytosol)
   Genes: AT2G25710 or EG10123

330. _RXN_7101
   2 a [biotin carboxyl-carrier protein]-N6-biotinyl-L-lysine -> a [biotin carboxyl-carrier-protein dimer]-N6-biotinyl-L-lysine  (cytosol)

331. _RXN0_5055
   Acetyl-CoA + a [carboxyl-carrier protein dimer]-N6-carboxybiotinyl-L-lysine <-> Malonyl-CoA + a [biotin carboxyl-carrier-protein dimer]-N6-biotinyl-L-lysine  (cytosol)
   Genes: HS05598 or HS01211 or G185E-7559 or G185E-6463 or G-10369 or G-10368 or G-10367 or G-15073 or G-15074 or G-10474 or G-10475 or G-10476 or AT2G38040 or ATCG00500 or EG10217 or EG11647

332. _RXN_10059
   Lignoceroyl-ACPs + Malonyl-CoA + H+ <-> 3-oxo-cerotoyl-ACPs + CoA + CO2  (cytosol)
   Genes: G185E-6762

333. _RXN_10060
   3-oxo-cerotoyl-ACPs + NADPH + H+ <-> R-3-hydroxycerotoyl-ACPs + NADP+  (cytosol)
   Genes: G185E-6762

334. _RXN_10061
   R-3-hydroxycerotoyl-ACPs <-> Trans-D2-hexacos-2-enoyl-ACPs + H2O  (cytosol)
   Genes: G185E-6762

335. _RXN_10062
   Trans-D2-hexacos-2-enoyl-ACPs + NADH + H+ <-> Cerotoyl-ACPs + NAD+  (cytosol)
   Genes: G185E-6762

336. _RXN1G_536
   Cerotoyl-ACPs + CoA <-> 3'-phosphoadenosine 5'-{3-[(3R)-3-hydroxy-2,2-dimethyl-4-oxo-4-{[3-({2-[(hexacosanoyl)sulfanyl]ethyl}amino)-3-oxopropyl]amino}butyl] dihydrogen diphosphate} + Acyl carrier protein  (cytosol)
   Genes: G185E-6762

337. _UDPNACETYLGLUCOSAMACYLTRANS_RXN
   UDP-N-acetyl-D-glucosamine + (R)-3-Hydroxytetradecanoyl-[acyl-carrier protein] <-> UDP-3-O-(3-hydroxytetradecanoyl)-N-acetylglucosamine + Acyl carrier protein  (cytosol)
   Genes: EG10545

338. _UDPHYDROXYMYRGLUCOSAMNACETYLTRANS_RXN
   (R)-3-Hydroxytetradecanoyl-[acyl-carrier protein] + UDP-3-O-[(3R)-3-hydroxytetradecanoyl]-alpha-D-glucosamine <-> UDP-2,3-bis(3-hydroxytetradecanoyl)glucosamine + Acyl carrier protein + H+  (cytosol)
   Genes: EG10316

339. _231179_RXN
   Cis-hexadec-9-enoyl-[acyl-carrier protein] (n-C16:1) + Malonyl-[acyl-carrier protein] + H+ <-> 3-oxo-cis-vaccenoyl-ACPs + CO2 + Acyl carrier protein  (cytosol)
   Genes: EG12606

340. _RXN_9556
   3-oxo-cis-vaccenoyl-ACPs + NADPH + H+ <-> (R)-3-hydroxy-cis-vacc-11-enoyl-[acyl-carrier protein] + NADP+  (cytosol)
   Genes: EG11318

341. _RXN_9557
   (R)-3-hydroxy-cis-vacc-11-enoyl-[acyl-carrier protein] <-> a ( 2-trans-11-cis)-octadeca-2,11-dienoyl-[acyl-carrier protein] + H2O  (cytosol)
   Genes: EG11284

342. _RXN_9548
   Octadecanoyl-ACP (n-C18:0ACP) + H2O <-> Octadecanoate (n-C18:0) + Acyl carrier protein + H+  (cytosol)

343. _RXN_9632
   Palmitoyl-ACP (n-C16:0ACP) + Malonyl-[acyl-carrier protein] + H+ <-> 3-Ketostearoyl-[acp] + CO2 + Acyl carrier protein  (cytosol)
   Genes: G-10790 or G185E-6762

344. _RXN_9633
   3-Ketostearoyl-[acp] + NADPH + H+ <-> (R)-3-Hydroxyoctadecanoyl-[acyl-carrier protein] + NADP+  (cytosol)
   Genes: AT1G24360 or G185E-6762

345. _RXN_9634
   (R)-3-Hydroxyoctadecanoyl-[acyl-carrier protein] <-> Trans-octadec-2-enoyl-[acyl-carrier protein] + H2O  (cytosol)
   Genes: G185E-6762

346. _RXN_9635
   Trans-octadec-2-enoyl-[acyl-carrier protein] + NADH + H+ <-> Octadecanoyl-ACP (n-C18:0ACP) + NAD+  (cytosol)
   Genes: G-10792 or G185E-6762

347. _RXN1G_368
   Octadecanoyl-ACP (n-C18:0ACP) + Malonyl-CoA + H+ <-> 3-oxo-arachidoyl-ACPs + CO2 + CoA  (cytosol)
   Genes: G185E-6762

348. _RXN1G_349
   3-oxo-arachidoyl-ACPs + NADPH + H+ <-> R-3-hydroxyarachidoyl-ACPs + NADP+  (cytosol)
   Genes: G185E-6762

349. _RXN1G_320
   R-3-hydroxyarachidoyl-ACPs <-> a trans-eicos-2-enoyl-[acp] + H2O  (cytosol)
   Genes: G185E-6762

350. _RXN1G_395
   a trans-eicos-2-enoyl-[acp] + NADH + H+ <-> Arachidoyl-ACPs + NAD+  (cytosol)
   Genes: G185E-6762

351. _RXN1G_445
   Arachidoyl-ACPs + Malonyl-CoA + H+ <-> 3-oxo-behenoyl-ACPs + CO2 + CoA  (cytosol)
   Genes: G185E-6762

352. _RXN1G_469
   3-oxo-behenoyl-ACPs + NADPH + H+ <-> R-3-hydroxybehenoyl-ACPs + NADP+  (cytosol)
   Genes: G185E-6762

353. _RXN1G_363
   R-3-hydroxybehenoyl-ACPs <-> a trans-docos-2-enoyl-[acp] + H2O  (cytosol)
   Genes: G185E-4778 or G185E-4777 or G185E-6762

354. _RXN1G_30
   a trans-docos-2-enoyl-[acp] <-> a cis-docos-3-enoyl-[acp]  (cytosol)
   Genes: G185E-5309 or G185E-5308

355. _RXN1G_26
   a cis-docos-3-enoyl-[acp] + Malonyl-[acyl-carrier protein] + H+ <-> a cis-delta5-3-oxo-C24:1-[acp] + Acyl carrier protein + CO2  (cytosol)
   Genes: G185E-6461

356. _RXN_9550
   Cis-hexadec-9-enoyl-[acyl-carrier protein] (n-C16:1) + H2O <-> 16:1 + Acyl carrier protein + H+  (cytosol)
   Genes: AT1G08510 or EG11542

357. _RXN_10654
   Cis-dodec-5-enoyl-[acyl-carrier protein] (n-C12:1) + Malonyl-[acyl-carrier protein] + H+ <-> 3-oxo-cis-D7-tetradecenoyl-ACPs + Acyl carrier protein + CO2  (cytosol)
   Genes: EG10274

358. _RXN_10655
   3-oxo-cis-D7-tetradecenoyl-ACPs + NADPH + H+ <-> 3-hydroxy-cis-D7-tetraecenoyl-ACPs + NADP+  (cytosol)
   Genes: EG11318

359. _RXN_10656
   3-hydroxy-cis-D7-tetraecenoyl-ACPs <-> a (2E,7Z)-tetradeca-2,7-dienoyl-[acp] + H2O  (cytosol)
   Genes: EG11284

360. _RXN_10657
   a (2E,7Z)-tetradeca-2,7-dienoyl-[acp] + NADH + H+ <-> Cis-Delta7-tetradecenoyl-ACPs + NAD+  (cytosol)
   Genes: EG11528

361. _RXN_10658
   Cis-Delta7-tetradecenoyl-ACPs + Malonyl-[acyl-carrier protein] + H+ <-> 3-oxo-cis-D9-hexadecenoyl-ACPs + Acyl carrier protein + CO2  (cytosol)
   Genes: EG10274

362. _RXN_10659
   3-oxo-cis-D9-hexadecenoyl-ACPs + NADPH + H+ <-> 3-hydroxy-cis-D9-hexaecenoyl-ACPs + NADP+  (cytosol)
   Genes: EG11318

363. _RXN_10660
   3-hydroxy-cis-D9-hexaecenoyl-ACPs <-> Trans-3-cis-9-palmitoleoyl-[acyl-carrier protein] + H2O  (cytosol)
   Genes: EG11284

364. _RXN_10661
   Trans-3-cis-9-palmitoleoyl-[acyl-carrier protein] + NADH + H+ <-> Cis-hexadec-9-enoyl-[acyl-carrier protein] (n-C16:1) + NAD+  (cytosol)
   Genes: EG11528

365. _RXN_11484
   Pimeloyl-[acyl-carrier protein] + L-Alanine + H+ <-> 8-Amino-7-oxononanoate + CO2 + Acyl carrier protein  (cytosol)
   Genes: G-318 or EG10121

366. _DAPASYN_RXN
   (S)-S-adenosyl-L-methionine + 8-Amino-7-oxononanoate -> S-Adenosyl-4-methylthio-2-oxobutanoate + (7R,8S)-7,8-diaminononanoic acid  (cytosol)
   Genes: G-12146 or EG10117

367. _DETHIOBIOTIN_SYN_RXN
   (7R,8S)-7,8-diaminononanoic acid + CO2 + ATP <-> (+)-dethiobiotin + Phosphate + ADP + 3 H+  (cytosol)
   Genes: EG10120 or G-300

368. _RXN_17472
   (S)-S-adenosyl-L-methionine + S-sulfanyl-[sulfur acceptor] + (+)-dethiobiotin + 2 Reduced ferredoxin + H+ -> Unsulfurated-Sulfur-Acceptors + 6-[(4R,5R)-2-oxo-5-(sulfanylmethyl)imidazolidin-4-yl]hexanoic acid + 5'-Deoxyadenosine + L-Methionine + 2 Oxidized ferredoxin  (cytosol)
   Genes: G-80657 or G-301 or AT2G43360 or EG10118

369. _RXN_10620
   (S)-S-adenosyl-L-methionine + De-hypoxanthine futalosine <-> Cyclic de-hypoxanthine futalosine + L-Methionine + 5'-Deoxyadenosine + H+  (cytosol)
   Genes: G-11331 or G-17732 or G-17740 or G-17741 or G-17744

370. _PYRIMSYN1_RXN
   (S)-S-adenosyl-L-methionine + 5-Aminoimidazole ribonucleotide <-> 4-Amino-2-methyl-5-phosphomethylpyrimidine + 5'-Deoxyadenosine + L-Methionine + Formate + Carbon monoxide + 3 H+  (cytosol)
   Genes: AT2G29630 or G-11356 or BSU08790 or EG11585

371. _PYRIMSYN3_RXN
   4-Amino-2-methyl-5-phosphomethylpyrimidine + ATP <-> 2-Methyl-4-amino-5-hydroxymethylpyrimidine diphosphate + ADP  (cytosol)
   Genes: AT1G22940 or BSU11710 or G3O-33466 or G3O-34143 or G7135

372. _RXN_12611
   (2R,5Z)-4-methyl-5-[2-(phosphonatooxy)ethylidene]-2,5-dihydro-1,3-thiazole-2-carboxylate + 2-Methyl-4-amino-5-hydroxymethylpyrimidine diphosphate + 2 H+ <-> Thiamin monophosphate + CO2 + Diphosphate  (cytosol)
   Genes: EG11586

373. _THI_P_KIN_RXN
   Thiamin monophosphate + ATP -> Thiamine diphosphate + ADP  (cytosol)
   Genes: BSU05900 or G6234

374. _RXN0_6550
   5'-Deoxyadenosine + H2O -> 5'-deoxyribose + Adenine  (cytosol)
   Genes: G-80672 or EG11090

375. _DEOXYADENPHOSPHOR_RXN
   Deoxyadenosine + Phosphate <-> Adenine + 2-Deoxy-alpha-D-ribose 1-phosphate  (cytosol)
   Genes: EG10222

376. _DEOXYGUANPHOSPHOR_RXN
   Deoxyguanosine + Phosphate <-> Guanine + 2-Deoxy-alpha-D-ribose 1-phosphate  (cytosol)
   Genes: HS02151 or EG10222

377. _THYM_PHOSPH_RXN
   2-Deoxy-alpha-D-ribose 1-phosphate + Thymine -> Phosphate + Thymidine  (cytosol)
   Genes: G-15523 or HS00442 or EG12159 or EG10219

378. _THYKI_RXN
   Thymidine + ATP <-> H+ + DTMP + ADP  (cytosol)
   Genes: G-15530 or HS09420 or HS09657 or AT5G23070 or AT3G07800 or GJAJ-5254 or EG10994

379. _DTMPKI_RXN
   ATP + DTMP <-> ADP + DTDP  (cytosol)
   Genes: G185E-7521 or AT5G59440 or HS09745 or YJR057W or EG12302

380. _DTDPKIN_RXN
   DTDP + ATP <-> DTTP + ADP  (cytosol)
   Genes: HS04463 or HS00300 or G-12119 or AT4G09320 or YKL067W or EG10650 or EG10032

381. _DTDPGLUCOSEPP_RXN
   DTTP + 1-O-phosphono-alpha-D-glucopyranose + H+ <-> DTDPglucose + Diphosphate  (cytosol)
   Genes: G-14788 or G-14824 or G-14872 or G-14873 or G-14891 or G-15268 or G-15349 or G-16079 or G-17639 or G-17851 or G-17882 or G-27219 or G-12396 or G-44102 or G-44655 or G-58749 or EG11454 or EG11978

382. _DTDPGLUCDEHYDRAT_RXN
   DTDPglucose -> H2O + DTDP-4-dehydro-6-deoxy-D-glucose  (cytosol)
   Genes: G-14772 or G-14822 or G-14871 or G-14874 or G-14890 or G-15269 or G-15350 or G-16080 or G-17640 or G-17852 or G-17881 or G-27220 or G-12397 or G-44101 or G-44656 or EG11453 or EG12412

383. _DTDPDEHYDRHAMEPIM_RXN
   DTDP-4-dehydro-6-deoxy-D-glucose -> DTDP-4-KETO-L-RHAMNOSE  (cytosol)
   Genes: G-15270 or G-16081 or G-27221 or G-44657 or AT1G63000 or EG11979

384. _DTDPDEHYRHAMREDUCT_RXN
   DTDP-4-KETO-L-RHAMNOSE + NADPH + H+ <-> Thymidine 5'-(trihydrogen diphosphate), P'-(6-deoxy-beta-L-mannopyranosyl) ester + NADP+  (cytosol)
   Genes: G-15271 or G-27222 or AT1G63000

385. _BM_DNA
   9.84175e-06 DATP + 9.84175e-06 DTTP + 1.12544e-05 DCTP + 1.17544e-05 DGTP -> DNA  (cytosol)

386. _URA_PHOSPH_RXN
   Deoxyuridine + Phosphate <-> 2-Deoxy-alpha-D-ribose 1-phosphate + Uracil  (cytosol)
   Genes: HS00053 or G-15523 or HS00442 or EG10219

387. _URACIL_PRIBOSYLTRANS_RXN
   5-Phospho-alpha-D-ribose 1-diphosphate + Uracil -> Diphosphate + UMP  (cytosol)
   Genes: YHR128W or AT3G53900 or EG11332

388. _RXN_12002
   ATP + UMP <-> ADP + UDP  (cytosol)
   Genes: HS08663 or AT5G26667 or YKL024C or EG11539

389. _URIDINEKIN_RXN
   Uridine + ATP <-> H+ + UMP + ADP  (cytosol)
   Genes: AT5G40870 or HS05429 or HS07003 or YNR012W or EG11701

390. _PHOSNACMURPENTATRANS_RXN
   UDP-N-acetylmuramoyl-L-alanyl-D-glutamyl-meso-2,6-diaminopimeloyl-D-alanyl-D-alanine + (2Z,6Z,10Z,14Z,18Z,22Z,26Z,30Z,34E,38E)-3,7,11,15,19,23,27,31,35,39,43-undecamethyltetratetraconta-2,6,10,14,18,22,26,30,34,38,42-undecaen-1-yl phosphate <-> Undecaprenyl-diphospho-N-acetylmuramoyl-L-alanyl-D-glutamyl-meso-2,6-diaminopimeloyl-D-alanyl-D-alanine + UMP  (cytosol)
   Genes: EG10604

391. _NACGLCTRANS_RXN
   Undecaprenyl-diphospho-N-acetylmuramoyl-L-alanyl-D-glutamyl-meso-2,6-diaminopimeloyl-D-alanyl-D-alanine + UDP-N-acetyl-D-glucosamine <-> H+ + C6 + UDP  (cytosol)
   Genes: EG10623

392. _BM_Peptidoglycan
   0.0001 Undecaprenyl-diphospho-N-acetylmuramoyl-L-alanyl-D-glutamyl-meso-2,6-diaminopimeloyl-D-alanyl-D-alanine [cytosol] + 7.6753e-06 CPD-17985 [periplasm] + 7.6753e-06 CPD0-2579 [periplasm] + 7.6753e-06 CPD-17986 [periplasm] + 7.6753e-06 CPD-18809 [periplasm] + 7.6753e-06 CPD-17987 [periplasm] + 7.6753e-06 CPD-17988 [periplasm] + 1.6735e-06 Gro-P-Teichoic-peptidoglycan [periplasm] -> Peptidoglycan [cytosol]

393. _RXN0_1321
   Guanine34-in-tRNAs + 7-aminomethyl-7-deazaguanine <-> a 7-aminomethyl-7-deazaguanine at position 34 of a tRNA containing GUN anticodon + Guanine  (cytosol)
   Genes: G12WB-2962 or EG10996

394. _RXN_21317
   ATP + 5'-deoxyribose <-> ADP + 5-Deoxy-alpha-D-ribose-1-phosphate + H+  (cytosol)
   Genes: G-80671

395. _RXN_21315
   5-Deoxy-alpha-D-ribose-1-phosphate <-> 5-deoxyribulose 1-phosphate  (cytosol)
   Genes: G-80670 or G-15512

396. _FHLMULTI_RXN
   H+ + Formate -> CO2 + H2  (cytosol)
   Genes: EG10285 or EG10478 or EG10475 or EG10480 or EG10479 or EG10476 or EG10477 Closed in the default model.

397. _GARTRANSFORMYL2_RXN
   N1-(5-Phospho-D-ribosyl)glycinamide + Formate + ATP -> H+ + N2-Formyl-N1-(5-phospho-D-ribosyl)glycinamide + ADP + Phosphate  (cytosol)
   Genes: G-11184 or EG11809

398. _RXN0_723
   Formate + CTP + H+ -> DCTP + CO2 + H2O  (cytosol)
   Genes: EG11417

399. _DCDPKIN_RXN
   DCDP + ATP <-> DCTP + ADP  (cytosol)
   Genes: HS04463 or HS00300 or AT4G09320 or YKL067W or EG10650 or EG10032

400. _DCTP_DEAM_RXN
   H+ + H2O + DCTP -> Ammonia + DUTP  (cytosol)
   Genes: G-12116 or EG11418

401. _DUDPKIN_RXN
   DUDP + ATP <-> DUTP + ADP  (cytosol)
   Genes: HS04463 or HS00300 or AT4G09320 or YKL067W or EG10650

402. _DUTP_PYROP_RXN
   DUTP + H2O -> H+ + DUMP + Diphosphate  (cytosol)
   Genes: G-12118 or HS05235 or AT3G46940 or G7164 or EG10251

403. _RXN_8850
   DUMP + 5,10-Methylenetetrahydrofolate + NADPH + H+ -> NADP+ + 5,6,7,8-Tetrahydrofolate + DTMP  (cytosol)
   Genes: G-12103 or G-12110 or G-12111 or G185E-7003

404. _RXN0_724
   Formate + UTP + H+ -> DUTP + CO2 + H2O  (cytosol)
   Genes: EG11417

405. _RXN0_745
   Formate + ATP + H+ -> CO2 + DATP + H2O  (cytosol)
   Genes: EG11417

406. _DADPKIN_RXN
   DADP + ATP <-> DATP + ADP  (cytosol)
   Genes: HS04463 or HS00300 or AT4G09320 or YKL067W or EG10650

407. _RXN0_746
   Formate + GTP + H+ -> DGTP + CO2 + H2O  (cytosol)
   Genes: EG11417

408. _DGDPKIN_RXN
   DGDP + ATP <-> DGTP + ADP  (cytosol)
   Genes: HS04463 or HS00300 or AT4G09320 or YKL067W or EG10650 or EG10032

409. _RXN_10066
   5-Amino-1-(5-Phospho-D-ribosyl)imidazole-4-carboxamide + Formate + ATP -> 5-Formamido-1-(5-phospho-D-ribosyl)imidazole-4-carboxamide + ADP + Phosphate  (cytosol)
   Genes: G-11182

410. _RXN_15264
   (S)-S-adenosyl-L-methionine + 3-[(1-carboxylatovinyl)oxy]benzoate + H2O <-> 3-{3-[(2R,3S,4R,5R)-5-(6-amino-9H-purin-9-yl)-3,4-dihydroxytetrahydrofuran-2-yl]propanoyl}benzoic acid + L-Methionine + Bicarbonate + H+  (cytosol)
   Genes: G-17947

411. _RXN_14910
   3-{3-[(2R,3S,4R,5R)-5-(6-amino-9H-purin-9-yl)-3,4-dihydroxytetrahydrofuran-2-yl]propanoyl}benzoic acid + H2O + H+ -> Futalosine + Ammonia  (cytosol)
   Genes: G-17733

412. _RXN_9780
   Futalosine + H2O -> De-hypoxanthine futalosine + Hypoxanthine  (cytosol)
   Genes: G-10895

413. _CARBPSYN_RXN
   2 ATP + L-Glutamine + Bicarbonate + H2O -> 2 ADP + Carbamoyl phosphate + L-Glutamate + 2 H+ + Phosphate  (cytosol)
   Genes: EG10135 or EG10134 or YOR303W or YJR109C or YJL130C or BSU15510 or BSU15520 or HS01483 or G-297 or G-296

414. _2139_RXN
   N2-Acetyl-L-ornithine + Carbamoyl phosphate <-> H+ + (2S)-2-(acetylamino)-5-[(aminocarbonyl)amino]pentanoic acid + Phosphate  (cytosol)
   Genes: G-9346

415. _RXN_7933
   (2S)-2-(acetylamino)-5-[(aminocarbonyl)amino]pentanoic acid + H2O -> L-Citrulline + Acetate  (cytosol)
   Genes: G-9347

416. _ASPCARBTRANS_RXN
   1-deoxy-1-(N6-lysino)-D-fructose + Carbamoyl phosphate <-> H+ + N-Carbamoyl-L-aspartate + Phosphate  (cytosol)
   Genes: G-209 or HS01483 or AT3G20330 or BSU15490 or YJL130C or EG10811 or EG10805

417. _DIHYDROOROT_RXN
   H+ + N-Carbamoyl-L-aspartate <-> (S)-Dihydroorotate + H2O  (cytosol)
   Genes: HS01483 or BSU15500 or YLR420W or EG10806

418. _RXN_14196
   Carbamoyl phosphate + ADP <-> Carbamate + ATP  (cytosol)
   Genes: G-44130 or G-150

419. _RXN0_5222
   Carbamate + 2 H+ -> Ammonia + CO2  (cytosol)
   Genes: G-14985

420. _GLUTRACE_RXN
   L-Glutamate <-> D-Glutamate  (cytosol)
   Genes: G185E-5517 or G-11846 or EG11204

421. _UDP_NACMURALA_GLU_LIG_RXN
   NTMMCWJNQNKACG-KBKUWGQMSA-K + D-Glutamate + ATP <-> OJZCATPXPWFLHF-HPUCEMLMSA-N + Phosphate + ADP + H+  (cytosol)
   Genes: G-9476 or G185E-6363 or EG10620